miBC2022_Adlercreutzia_murintestinalis_DSM112345-draft (thh32/MiMiC2): purine nucleobases degradation II (anaerobic)
Organism: an organism or community that the file does not name
6 reactions and 9 genes.

- Phosphate + Acetyl-CoA ⇌ CoA + Acetylphosphate in the cytosol. acetyl-CoA:phosphate acetyltransferase (EC 2.3.1.8), encoded by NODE_27_length_19910_cov_14.567085_9303_8329.
- ATP + Acetate ⇌ ADP + Acetylphosphate in the cytosol. ATP:acetate phosphotransferase (EC 2.7.2.15, 2.7.2.1), encoded by NODE_27_length_19910_cov_14.567085_7084_8283 or NODE_8_length_92027_cov_14.737673_8949_7750.
- NADP + 5-10-Methylenetetrahydrofolate ⇌ NADPH + 5-10-Methenyltetrahydrofolate in the cytosol. 5,10-methylenetetrahydrofolate:NADP+ oxidoreductase (EC 1.5.1.5), encoded by NODE_2_length_128759_cov_15.094683_68011_68853.
- H2O + 5-10-Methenyltetrahydrofolate ⇌ H+ + 10-Formyltetrahydrofolate in the cytosol. 5,10-Methenyltetrahydrofolate 5-hydrolase(decyclizing) (EC 3.5.4.9), encoded by NODE_2_length_128759_cov_15.094683_68011_68853.
- CO2 + H+ + Acetyl-CoA + 2 Reducedferredoxin ⇌ Pyruvate + CoA + 2 Oxidizedferredoxin in the cytosol. pyruvate ferredoxin oxidoreductase (EC 1.2.7.1), encoded by NODE_14_length_62154_cov_15.317010_25279_28926 and NODE_20_length_40314_cov_16.397818_14415_13252 and NODE_20_length_40314_cov_16.397818_13219_12290.
- CoA + 2-Oxobutyrate + 2 Oxidizedferredoxin → CO2 + H+ + Propionyl-CoA + 2 Reducedferredoxin in the cytosol. 2-oxobutanoate:ferredoxin 2-oxidoreductase (CoA-propionylating) (EC 1.2.7.7), encoded by NODE_14_length_62154_cov_15.317010_25279_28926 and NODE_20_length_40314_cov_16.397818_13219_12290 and NODE_20_length_40314_cov_16.397818_14415_13252 and NODE_6_length_107690_cov_14.744919_26249_25206 and NODE_6_length_107690_cov_14.744919_25171_24446.